Histidine metabolism in Blautia torques ERR1204060
Subsystem of AGORA2 Blautia torques ERR1204060, a genome-scale metabolic model of Blautia torques ERR1204060, version 2.01. It holds 10 reactions and 10 genes.

reaction | equation | compartment | EC | gene rule | PMID
ATP phosphoribosyltransferase | ATP + 5-Phospho-alpha-D-ribose 1-diphosphate -> Diphosphate + 1-(5-Phosphoribosyl)-ATP | cytosol | 2.4.2.17 | ERR1204060.contigs.RAST.CDS.2753 or (ERR1204060.contigs.RAST.CDS.2752 and unknown gene) | -
phosphoribosyl-ATP pyrophosphatase | H2O + 1-(5-Phosphoribosyl)-ATP -> H+ + Diphosphate + 1-(5-Phosphoribosyl)-AMP | cytosol | 3.6.1.31 | ERR1204060.contigs.RAST.CDS.2756 and ERR1204060.contigs.RAST.CDS.2756 | -
phosphoribosyl-AMP cyclohydrolase | H2O + 1-(5-Phosphoribosyl)-AMP -> 1-(5-Phosphoribosyl)-5-[(5-phosphoribosylamino)methylideneamino]imidazole-4-carboxamide | cytosol | 3.5.4.19 | ERR1204060.contigs.RAST.CDS.2756 and ERR1204060.contigs.RAST.CDS.2756 | -
1-(5-phosphoribosyl)-5-[(5-phosphoribosylamino)methylideneamino)imidazole-4-carboxamide isomerase | 1-(5-Phosphoribosyl)-5-[(5-phosphoribosylamino)methylideneamino]imidazole-4-carboxamide <-> 5-[(5-phospho-1-deoxyribulos-1-ylamino)methylideneamino]-1-(5-phosphoribosyl)imidazole-4-carboxamide | cytosol | 5.3.1.16 | ERR1204060.contigs.RAST.CDS.2756 or ERR1204060.contigs.RAST.CDS.808 | -
Imidazole-glycerol-3-phosphate synthase | L-glutamine + 5-[(5-phospho-1-deoxyribulos-1-ylamino)methylideneamino]-1-(5-phosphoribosyl)imidazole-4-carboxamide -> 5-Amino-1-(5-Phospho-D-ribosyl)imidazole-4-carboxamide + D-erythro-1-(Imidazol-4-yl)glycerol 3-phosphate + L-glutamate + H+ | cytosol | 2.4.2.- | ERR1204060.contigs.RAST.CDS.1527 and ERR1204060.contigs.RAST.CDS.1528 | -
imidazoleglycerol-phosphate dehydratase | D-erythro-1-(Imidazol-4-yl)glycerol 3-phosphate -> H2O + 3-(Imidazol-4-yl)-2-oxopropyl phosphate | cytosol | 4.2.1.19 | ERR1204060.contigs.RAST.CDS.2755 | -
Histidinol-phosphate aminotransferase (EC 2.6.1.9) | 2-Oxoglutarate + L-Histidinol phosphate <-> L-glutamate + 3-(Imidazol-4-yl)-2-oxopropyl phosphate | cytosol | 2.6.1.9 | unknown gene and ERR1204060.contigs.RAST.CDS.2564 | -
histidinol-phosphatase | H2O + L-Histidinol phosphate -> L-Histidinol + phosphate | cytosol | 3.1.3.15 | ERR1204060.contigs.RAST.CDS.1065 | -
L-histidinol:NAD+ oxidoreductase | L-Histidinol + NAD+ <-> H+ + L-Histidinal + NADH | cytosol | - | ERR1204060.contigs.RAST.CDS.2754 | -
L-histidinal:NAD+ oxidoreductase | H2O + L-Histidinal + NAD+ -> 2 H+ + L-histidine + NADH | cytosol | - | ERR1204060.contigs.RAST.CDS.2754 | -

Genes: ERR1204060.contigs.RAST.CDS.2753, ERR1204060.contigs.RAST.CDS.2752, ERR1204060.contigs.RAST.CDS.2754, ERR1204060.contigs.RAST.CDS.1065, ERR1204060.contigs.RAST.CDS.2564, ERR1204060.contigs.RAST.CDS.1527, ERR1204060.contigs.RAST.CDS.1528, ERR1204060.contigs.RAST.CDS.2755, ERR1204060.contigs.RAST.CDS.2756, ERR1204060.contigs.RAST.CDS.808